A KEGG organism pathway
Organism: Candidate division TM6 bacterium GW2011_GWF2_28_16 (Prokaryotes > Bacteria > Bacteria incertae sedis > Bacteria candidate phyla)
Derived from the reference map by orthology, which does not show that the pathway is active here.
Only part of this genome's gene assignments is listed here.

[Reaction sequence 1 (genes listed for only part of it)]
1. L-Methionine => S-Adenosyl-L-methionine. Orthophosphate + Diphosphate + S-Adenosyl-L-methionine <=> ATP + L-Methionine + H2O (R00177, EC 2.5.1.6). Catalysed by S-adenosylmethionine synthetase: metK (US01_C0001G0253).
2. S-Adenosyl-L-methionine => S-Adenosyl-L-homocysteine. Reaction R04858.
3. S-Adenosyl-L-homocysteine => L-Homocysteine. S-Adenosyl-L-homocysteine + H2O <=> Adenosine + L-Homocysteine (R00192, EC 3.13.2.1). Catalysed by adenosylhomocysteinase: sam1 (US01_C0001G0520).
4. L-Serine + L-Homocysteine => L-Cystathionine. Reaction R01290.

Name of this pathway: Cysteine and methionine metabolism - Candidate division TM6 bacterium GW2011_GWF2_28_16
KEGG pathway tmg00270
Class: Metabolism > Amino acid metabolism
